BY (cumbof/muODE): aromatic biogenic amine degradation (bacteria)
Organism: an organism or community that the file does not name
43 reactions and 1 gene.

- H2O + NADP + 2,5-Dioxopentanoate <-> 2 H+ + NADPH + 2-Oxoglutarate in the cytosol. 2,5-dioxopentanoate:NADP+ 5-oxidoreductase (EC 1.2.1.3), no gene assigned. KEGG R00264; MetaNetX MNXR106443.
- H2O + NAD + Acetaldehyde -> 2 H+ + NADH + Acetate in the cytosol. Acetaldehyde:NAD+ oxidoreductase (EC 1.2.1.3), no gene assigned. KEGG R00710; MetaNetX MNXR95749.
- 2 H+ + NADH + beta-Alanine <-> H2O + NAD + 3-Aminopropanal in the cytosol. 3-aminopropanal:NAD+ oxidoreductase (EC 1.2.1.3), no gene assigned. KEGG R00904; MetaNetX MNXR95748.
- H2O + NAD + D-Glyceraldehyde -> 2 H+ + NADH + Glycerate in the cytosol. D-Glyceraldehyde:NAD+ oxidoreductase (EC 1.2.1.3), no gene assigned. KEGG R01752; MetaNetX MNXR100310.
- H2O + NADP + 4-Aminobutanal -> 2 H+ + NADPH + GABA in the cytosol. 4-Aminobutyraldehyde:NAD+ oxidoreductase (EC 1.2.1.3), no gene assigned. KEGG R01986; MetaNetX MNXR94991.
- H2O + O2 + Tryptamine -> H2O2 + NH3 + Indoleacetaldehyde in the cytosol. Tryptamine:oxygen oxidoreductase(deaminating)(flavin-containing) (EC 1.4.3.4), encoded by CM170637_1_2053. KEGG R02173; MetaNetX MNXR104952.
- H2O + NAD + Indoleacetaldehyde <-> 2 H+ + NADH + Indoleacetate in the cytosol. Indole-3-acetaldehyde:NAD+ oxidoreductase (EC 1.2.1.3), no gene assigned. KEGG R02678; MetaNetX MNXR95744.
- H2O + O2 + Tyramine -> H2O2 + NH3 + 4-Hydroxyphenylacetaldehyde in the cytosol. Tyramine:oxygen oxidoreductase(deaminating)(flavin-containing) (EC 1.4.3.4), encoded by CM170637_1_2053. KEGG R02382; MetaNetX MNXR104996.
- H2O + O2 + Aminoacetone -> H2O2 + NH3 + 2-Oxopropanal in the cytosol. Aminoacetone:oxygen oxidoreductase(deaminating)(flavin-containing) (EC 1.4.3.4), encoded by CM170637_1_2053. KEGG R02529; MetaNetX MNXR95149.
- H2O + NAD + 2-Oxopropanal -> 2 H+ + Pyruvate + NADH in the cytosol. ALDEHYDE DEHYDROGENASE (EC 1.2.1.3), no gene assigned.
- H2O + O2 + Arterenol -> H2O2 + NH3 + 3,4-Dihydroxymandelaldehyde in the cytosol. 4-[(1R)-2-Amino-1-hydroxyethyl]-1,2-benzenediol:oxygen oxidoreductase(deaminating)(flavin-containing) (EC 1.4.3.4), encoded by CM170637_1_2053. KEGG R02532; MetaNetX MNXR94988.
- H2O + NAD + 3,4-Dihydroxymandelaldehyde <-> 2 H+ + NADH + Dihydroxymandelic acid in the cytosol. 3,4-Dihydroxymandelaldehyde:NAD+ oxidoreductase (EC 1.2.1.3), no gene assigned. KEGG R04882; MetaNetX MNXR109188.
- H2O + NAD + 4-Aminobutanal -> 2 H+ + NADH + GABA in the cytosol. 4-aminobutanal:NAD+ 1-oxidoreductase (EC 1.2.1.3), no gene assigned. KEGG R02549; MetaNetX MNXR95191.
- H2O + O2 + Phenethylamine -> H2O2 + NH3 + alpha-Tolualdehyde in the cytosol. Phenethylamine:oxygen oxidoreductase (deaminating) (EC 1.4.3.4), encoded by CM170637_1_2053. KEGG R02613; MetaNetX MNXR102461.
- H2O + O2 + Serotonin -> H2O2 + NH3 + 5-Hydroxyindoleacetaldehyde in the cytosol. 5-Hydroxytryptamine:oxygen oxidoreductase(deaminating)(flavin-containing) (EC 1.4.3.4), encoded by CM170637_1_2053. KEGG R02908; MetaNetX MNXR95082.
- H2O + NAD + 5-Hydroxyindoleacetaldehyde <-> 2 H+ + NADH + 5-Hydroxyindoleacetate in the cytosol. 5-Hydroxyindoleacetaldehyde:NAD+ oxidoreductase (EC 1.2.1.3), no gene assigned. KEGG R04903; MetaNetX MNXR109205.
- H2O + O2 + L-Adrenaline -> H2O2 + 3,4-Dihydroxymandelaldehyde + Methanamine in the cytosol. 4-[(1R)-1-Hydroxy-2-(methylamino)ethyl]-1,2-benzenediol:oxygen oxidoreductase(deaminating)(flavin-containing) (EC 1.4.3.4), encoded by CM170637_1_2053. KEGG R02919; MetaNetX MNXR107825.
- H2O + NAD + 2-Propyn-1-al <-> 2 H+ + NADH + Propynoate in the cytosol. 2-Propyn-1-al:NAD+ oxidoreductase (EC 1.2.1.3), no gene assigned. KEGG R02940; MetaNetX MNXR107839.
- 2 H2O + NAD + Glucurone -> 3 H+ + NADH + D-Glucarate in the cytosol. D-Glucuronolactone:NAD+ oxidoreductase (EC 1.2.1.3), no gene assigned. KEGG R02957; MetaNetX MNXR95753.
- H2O + NAD + 4-Trimethylammoniobutanal <-> 2 H+ + NADH + gamma-butyrobetaine in the cytosol. 4-Trimethylammoniobutanal:NAD+ 1-oxidoreductase (EC 1.2.1.3), no gene assigned. KEGG R03283; MetaNetX MNXR108074.
- H2O + NAD + 3-Oxo-2-methylpropanoate <-> 2 H+ + NADH + Methylmalonate in the cytosol. (S)-Methylmalonate semialdehyde:NAD+ oxidoreductase (EC 1.2.1.3), no gene assigned.
- H2O + O2 + N-Acetylputrescine -> H2O2 + NH3 + N4-Acetylaminobutanal in the cytosol. N-Acetylputrescine:oxygen oxidoreductase(deaminating)(flavin-containing) (EC 1.4.3.4), encoded by CM170637_1_2053. KEGG R04025; MetaNetX MNXR95900.
- H2O + NAD + N4-Acetylaminobutanal <-> 2 H+ + NADH + 4-Acetamidobutanoate in the cytosol. N4-Acetylaminobutanal:NAD+ oxidoreductase (EC 1.2.1.3), no gene assigned. KEGG R05050; MetaNetX MNXR101805.
- H2O + NAD + Imidazole acetaldehyde <-> 2 H+ + NADH + 4-Imidazoleacetate in the cytosol. Imidazole acetaldehyde:NAD+ oxidoreductase (EC 1.2.1.3), no gene assigned. KEGG R04065; MetaNetX MNXR95745.
- H2O + O2 + Dopamine -> H2O2 + NH3 + Protocatechuatealdehyde in the cytosol. 4-(2-Aminoethyl)-1,2-benzenediol:oxygen oxidoreductase(deaminating)(flavin-containing) (EC 1.4.3.4), encoded by CM170637_1_2053. KEGG R04300; MetaNetX MNXR94989.
- H2O + NAD + Protocatechuatealdehyde <-> 2 H+ + NADH + Homoprotocatechuate in the cytosol. 3,4-Dihydroxyphenylacetaldehyde:NAD+ oxidoreductase (EC 1.2.1.3), no gene assigned. KEGG R03300; MetaNetX MNXR94831.
- H2O + NAD + 3alpha,7alpha-Dihydroxy-5beta-cholestan-26-al <-> 2 H+ + NADH + 3alpha,7alpha-Dihydroxy-5beta-cholestanate in the cytosol. 3alpha,7alpha-Dihydroxy-5beta-cholestan-26-al:NAD+ oxidoreductase (EC 1.2.1.3), no gene assigned. KEGG R04506; MetaNetX MNXR108934.
- H2O + O2 + 3-Methylhistamine -> H2O2 + NH3 + Methylimidazoleacetaldehyde in the cytosol. N-Methylhistamine:oxygen oxidoreductase (deaminating) (copper-containing) (EC 1.4.3.4), encoded by CM170637_1_2053. KEGG R04674; MetaNetX MNXR109037.
- H2O + O2 + 3-Methoxytyramine -> H2O2 + NH3 + 3-Methoxy-4-hydroxyphenylacetaldehyde in the cytosol. 3-Methoxytyramine:oxygen oxidoreductase (deaminating) (copper-containing) (EC 1.4.3.4), encoded by CM170637_1_2053. KEGG R04890; MetaNetX MNXR94931.
- H2O + O2 + L-Normetanephrine -> H2O2 + NH3 + 3-Methoxy-4-hydroxyphenylglycolaldehyde in the cytosol. L-Normetanephrine:oxygen oxidoreductase (deaminating) (copper-containing) (EC 1.4.3.4), encoded by CM170637_1_2053. KEGG R04893; MetaNetX MNXR109198.
- H2O + NAD + 3-Methoxy-4-hydroxyphenylglycolaldehyde <-> 2 H+ + NADH + Vanillylmandelic acid in the cytosol. 3-Methoxy-4-hydroxyphenylglycolaldehyde:NAD+ oxidoreductase (EC 1.2.1.3), no gene assigned. KEGG R04891; MetaNetX MNXR109196.
- H2O + O2 + L-Metanephrine -> H2O2 + Methanamine + 3-Methoxy-4-hydroxyphenylglycolaldehyde in the cytosol. L-Metanephrine:oxygen oxidoreductase (deaminating) (flavin-containing) (EC 1.4.3.4), encoded by CM170637_1_2053. KEGG R04894; MetaNetX MNXR109199.
- O2 + 3-Hydroxykynurenamine -> H2O2 + NH3 + Quinoline-4,8-diol in the cytosol. 3-Hydroxykynurenamine:oxygen oxidoreductase(deaminating)(flavin-containing) (EC 1.4.3.4), encoded by CM170637_1_2053. KEGG R04907; MetaNetX MNXR94907.
- O2 + 5-Hydroxykynurenamine -> H2O2 + NH3 + Quinoline-4,6-diol in the cytosol. 5-Hydroxykynurenamine:oxygen oxidoreductase(deaminating)(flavin-containing) (EC 1.4.3.4), encoded by CM170637_1_2053.
- H2O + NAD + 2-Chloroethanal <-> 2 H+ + NADH + Chloroacetic acid in the cytosol. Chloroacetaldehyde:NAD+ oxidoreductase (EC 1.2.1.3), no gene assigned. KEGG R05286; MetaNetX MNXR109457.
- H2O + NAD + Perillaldehyde <-> 2 H+ + NADH + Perillic acid in the cytosol. Aldehyde:NAD+ oxidoreductase (EC 1.2.1.3), no gene assigned. KEGG R06366; MetaNetX MNXR110183.
- H2O + NAD + octanal <-> 2 H+ + NADH + octanoate in the cytosol. 1-octanal dehydrogenase (NAD+) (EC 1.2.1.3), no gene assigned. MetaNetX MNXR95760.
- H2O + NAD + 1-Octanal <-> 2 H+ + NADH + octanoate in the cytosol. fatty aldehyde dehydrogenase (EC 1.2.1.3), no gene assigned.
- H2O + O2 + Didemethylcitalopram -> H2O2 + NH3 + Citalopram aldehyde in the cytosol. didemethylcitalopram:oxygen oxidoreductase(deaminating)(flavin-containing) (EC 1.4.3.4), encoded by CM170637_1_2053. KEGG R08348; MetaNetX MNXR97217.
- H2O + O2 + Citalopram -> H2O2 + Citalopram aldehyde + (CH3)2NH in the cytosol. Citalopram:oxygen oxidoreductase(deaminating)(flavin-containing) (EC 1.4.3.4), encoded by CM170637_1_2053. KEGG R08346; MetaNetX MNXR111897.
- H2O + O2 + Demethylcitalopram -> H2O2 + Methanamine + Citalopram aldehyde in the cytosol. Demethylcitalopram:oxygen oxidoreductase(deaminating)(flavin-containing) (EC 1.4.3.4), encoded by CM170637_1_2053. KEGG R08347; MetaNetX MNXR111898.
- H2O + NADP + Acetaldehyde -> 2 H+ + NADPH + Acetate in the cytosol. aldehyde dehydrogenase, putative / antiquitin, putative (EC 1.2.1.3), no gene assigned.
- H2O + NAD + 3-Butyn-1-al <-> 2 H+ + NADH + 3-Butynoate in the cytosol. 3-Butyn-1-al:NAD+ oxidoreductase (EC 1.2.1.3), no gene assigned.